Pathway: Biotin metabolism - Salmonella enterica subsp. enterica serovar Newport SL254
KEGG pathway see00780
Organism: Salmonella enterica subsp. enterica serovar Newport SL254 (Prokaryotes > Bacteria > Enterobacteria > Salmonella)
The steps and any description are KEGG's general ones. This genome's genes are matched to them by orthology.
Class: Metabolism > Metabolism of cofactors and vitamins

Biotin (vitamin H or vitamin B7) is the essential cofactor of biotin-dependent carboxylases, such as pyruvate carboxylase and acetyl-CoA carboxylase. Mammals cannot synthesize biotin, while in bacteria, fungi, and plants it is synthesized from pimelate thioester through different pathways. In E. coli and many organisms, pimelate thioester is derived from malonyl-ACP. The pathway starts with the methylation to malonyl-ACP methyl ester, followed by the fatty acid chain elongation cycle to form pimeloyl-ACP methyl ester, which is then demethylated to form pimeloyl-ACP. Pimeloyl-ACP is converted to biotin through the final four steps in the biotin bicyclic ring assembly, which are conserved among biotin-producing organisms. In B. subtilis, biotin is derived from pimeloyl-ACP formed by oxidative cleavage of long-chain acyl-ACPs. Some bacteria synthesize biotin from pimeloyl-CoA derived from pimelate. Biotin is covalently attached to biotin-dependent carboxylase by biotin protein ligase, also known as holocarboxylase synthase in mammals, to form an active holocarboxylase. After degradation of the biotinylated carboxylase into biocytin, it is further degraded by biotinidase to release free biotin, which is recycled in holocarboxylase synthesis. Biotin is catabolized by beta-oxidation of the valeric acid side chain or oxidation of sulfur in the heterocyclic ring.

Pimeloyl-ACP biosynthesis, BioC-BioH pathway, malonyl-ACP => pimeloyl-ACP (module M00572, complete in this genome):
1) Malonyl-[acyl-carrier protein] => Malonyl-[acp] methyl ester. S-Adenosyl-L-methionine + Malonyl-[acyl-carrier protein] <=> S-Adenosyl-L-homocysteine + Malonyl-[acp] methyl ester (R09543, EC 2.1.1.197). Catalysed by malonyl-CoA O-methyltransferase: bioC (SNSL254_A0860).
2) Malonyl-[acp] methyl ester => 3-Ketoglutaryl-[acp] methyl ester. Malonyl-[acp] methyl ester + Malonyl-[acyl-carrier protein] <=> 3-Ketoglutaryl-[acp] methyl ester + CO2 + Acyl-carrier protein (R10115, EC 2.3.1.179, 2.3.1.41). Catalysed by 3-oxoacyl-[acyl-carrier-protein] synthase I: SNSL254_A2567; 3-oxoacyl-[acyl-carrier-protein] synthase II: fabF (SNSL254_A1296).
3) 3-Ketoglutaryl-[acp] methyl ester => 3-Hydroxyglutaryl-[acp] methyl ester. 3-Ketoglutaryl-[acp] methyl ester + NADPH + H+ <=> 3-Hydroxyglutaryl-[acp] methyl ester + NADP+ (R10116, EC 1.1.1.100). Catalysed by 3-oxoacyl-[acyl-carrier protein] reductase: fabG (SNSL254_A1294).
4) 3-Hydroxyglutaryl-[acp] methyl ester => Enoylglutaryl-[acp] methyl ester. 3-Hydroxyglutaryl-[acp] methyl ester <=> Enoylglutaryl-[acp] methyl ester + H2O (R10117, EC 4.2.1.59). Catalysed by 3-hydroxyacyl-[acyl-carrier-protein] dehydratase: fabZ (SNSL254_A0249).
5) Enoylglutaryl-[acp] methyl ester => Glutaryl-[acp] methyl ester. Enoylglutaryl-[acp] methyl ester + NADPH + H+ <=> Glutaryl-[acp] methyl ester + NADP+ (R10118, EC 1.3.1.10). Catalysed by enoyl-[acyl-carrier protein] reductase I: fabI (SNSL254_A1823).
6) Glutaryl-[acp] methyl ester => 3-Ketopimeloyl-[acp] methyl ester. Glutaryl-[acp] methyl ester + Malonyl-[acyl-carrier protein] <=> 3-Ketopimeloyl-[acp] methyl ester + CO2 + Acyl-carrier protein (R10119, EC 2.3.1.179, 2.3.1.41). Catalysed by 3-oxoacyl-[acyl-carrier-protein] synthase I: SNSL254_A2567; 3-oxoacyl-[acyl-carrier-protein] synthase II: fabF.
7) 3-Ketopimeloyl-[acp] methyl ester => 3-Hydroxypimeloyl-[acp] methyl ester. 3-Ketopimeloyl-[acp] methyl ester + NADPH + H+ <=> 3-Hydroxypimeloyl-[acp] methyl ester + NADP+ (R10120, EC 1.1.1.100). Catalysed by 3-oxoacyl-[acyl-carrier protein] reductase: fabG.
8) 3-Hydroxypimeloyl-[acp] methyl ester => Enoylpimeloyl-[acp] methyl ester. 3-Hydroxypimeloyl-[acp] methyl ester <=> Enoylpimeloyl-[acp] methyl ester + H2O (R10121, EC 4.2.1.59). Catalysed by 3-hydroxyacyl-[acyl-carrier-protein] dehydratase: fabZ.
9) Enoylpimeloyl-[acp] methyl ester => Pimeloyl-[acyl-carrier protein] methyl ester. Enoylpimeloyl-[acp] methyl ester + NADPH + H+ <=> Pimeloyl-[acyl-carrier protein] methyl ester + NADP+ (R10122, EC 1.3.1.10). Catalysed by enoyl-[acyl-carrier protein] reductase I: fabI.
10) Pimeloyl-[acyl-carrier protein] methyl ester => Pimeloyl-[acyl-carrier protein]. Pimeloyl-[acyl-carrier protein] methyl ester + H2O <=> Pimeloyl-[acyl-carrier protein] + Methanol (R09725, EC 3.1.1.85). Catalysed by pimeloyl-[acyl-carrier protein] methyl ester esterase: SNSL254_A3783.

Biotin biosynthesis, pimeloyl-ACP/CoA => biotin (module M00123, complete in this genome):
1) Pimeloyl-[acyl-carrier protein] => 8-Amino-7-oxononanoate. Pimeloyl-[acyl-carrier protein] + L-Alanine <=> 8-Amino-7-oxononanoate + Acyl-carrier protein + CO2 (R10124, EC 2.3.1.47). Catalysed by 8-amino-7-oxononanoate synthase: bioF (SNSL254_A0859).
2) New starting compound: Pimeloyl-CoA => 8-Amino-7-oxononanoate. Pimeloyl-CoA + L-Alanine <=> 8-Amino-7-oxononanoate + CoA + CO2 (R03210, EC 2.3.1.47). Catalysed by 8-amino-7-oxononanoate synthase: bioF.
3) 8-Amino-7-oxononanoate => 7,8-Diaminononanoate. S-Adenosyl-L-methionine + 8-Amino-7-oxononanoate <=> S-Adenosyl-4-methylthio-2-oxobutanoate + 7,8-Diaminononanoate (R03231, EC 2.6.1.62). Catalysed by adenosylmethionine---8-amino-7-oxononanoate aminotransferase: bioA (SNSL254_A0857).
4) 7,8-Diaminononanoate => Dethiobiotin. ATP + 7,8-Diaminononanoate + CO2 <=> ADP + Orthophosphate + Dethiobiotin (R03182, EC 6.3.3.3). Catalysed by dethiobiotin synthetase: bioD (SNSL254_A0861), bioD2 (SNSL254_A1600).
5) Dethiobiotin => Biotin. Dethiobiotin + Sulfur donor + 2 S-Adenosyl-L-methionine + 2 e- + 2 H+ <=> Biotin + 2 L-Methionine + 2 5'-Deoxyadenosine (R01078, EC 2.8.1.6). Catalysed by biotin synthase: bioB (SNSL254_A0858).

Further reactions:
* 8-Amino-7-(carboxyamino)nonanoate => Dethiobiotin. 8-Amino-7-(carboxyamino)nonanoate + ATP <=> Dethiobiotin + ADP + Orthophosphate (R12934, EC 6.3.3.3). Catalysed by dethiobiotin synthetase: bioD, bioD2.
* Biotin => Biotinyl-5'-AMP. ATP + Biotin <=> Diphosphate + Biotinyl-5'-AMP (R01074, EC 6.3.4.15). Catalysed by BirA family transcriptional regulator, biotin operon repressor / biotin---[acetyl-CoA-carboxylase] ligase: SNSL254_A4471.
* Biotinyl-5'-AMP => Holo-[carboxylase]. Biotinyl-5'-AMP + Apo-[carboxylase] <=> AMP + Holo-[carboxylase] (R05145, EC 6.3.4.15). Catalysed by BirA family transcriptional regulator, biotin operon repressor / biotin---[acetyl-CoA-carboxylase] ligase: SNSL254_A4471.
* Biotin sulfoxide => Biotin. Biotin sulfoxide + NADPH + H+ <=> Biotin + NADP+ + H2O (R10127, EC 1.-.-.-). Catalysed by biotin/methionine sulfoxide reductase: SNSL254_A3923.

Modules complete in this genome:
* Biotin biosynthesis, pimeloyl-ACP/CoA => biotin (M00123)
* Pimeloyl-ACP biosynthesis, BioC-BioH pathway, malonyl-ACP => pimeloyl-ACP (M00572)
